# Nitrogen cycle - Vibrio mimicus
KEGG pathway vmi01310
Organism: Vibrio mimicus (Prokaryotes > Bacteria > other Gammaproteobacteria > Vibrio)
The steps and any description are KEGG's general ones. This genome's genes are matched to them by orthology.
Class: Pathway map

[Dissimilatory nitrate reduction, nitrate => ammonia (module M00530, partly present)]
1) Nitrate => Nitrite. Nitrite + Acceptor + H2O <=> Nitrate + Reduced acceptor (R00798, EC 1.7.99.-). Catalysed by nitrate reductase (cytochrome): AL543_03770; nitrate reductase (cytochrome), electron transfer subunit: AL543_03765. Alternatively: 2 Ferrocytochrome + Nitrate <=> 2 Ferricytochrome + Nitrite + H2O (R03071, EC 1.9.6.1). Catalysed by nitrate reductase (cytochrome): AL543_03770.
2) Nitrite => Ammonia. Ammonia + 2 H2O + 6 Ferricytochrome c <=> Nitrite + 6 Ferrocytochrome c + 6 H+ (R05712, EC 1.7.2.2). Catalysed by nitrite reductase (cytochrome c-552): nrfA (AL543_15600).
